One subsystem of Pseudomonas_aeruginosa_H5708_SEED_model (liaochen1988/Source_code_for_Pseudomonas_Metabolomics_Paper), a genome-scale metabolic model of Pseudomonas aeruginosa: 7 reactions and 7 genes.
The model file names no subsystems; reactions are grouped by the subsystem or pathway that their identifiers have in BiGG, VMH, KEGG or MetaCyc, so a group may be only a fragment of its pathway.

1. rxn04723, EC 1.2.1.-
   H2O + NAD + 3-Methylsalicylaldehyde <=> NADH + 2 H+ + 3-Methylsalicylate  (cytosol_0)
   Genes: fig|287.6619.peg.1875

2. 2 naphthylmethanol NAD oxidoreductase, EC 1.1.1.1
   NAD + (2-Naphthyl)methanol <=> NADH + H+ + 2-Naphthaldehyde  (cytosol_0)
   Genes: fig|287.6619.peg.3185 or fig|287.6619.peg.2856 or fig|287.6619.peg.5523 or fig|287.6619.peg.5772 or fig|287.6619.peg.4073 or fig|287.6619.peg.3050

3. rxn04737, EC 1.2.1.-
   H2O + NAD + 2-Naphthaldehyde <=> NADH + 2 H+ + 2-Naphthoic acid  (cytosol_0)
   Genes: fig|287.6619.peg.1875

4. salicylaldehyde:NAD+ oxidoreductase, EC 1.2.1.-, 1.2.1.65
   H2O + NAD + Salicylaldehyde <=> NADH + 2 H+ + SALC  (cytosol_0)
   Genes: fig|287.6619.peg.1875

5. 1 hydroxymethylnaphthalene NAD oxidoreductase, EC 1.1.1.1
   NAD + 1-Naphthalenemethanol <=> NADH + H+ + 1-Naphthaldehyde  (cytosol_0)
   Genes: fig|287.6619.peg.5523 or fig|287.6619.peg.2856 or fig|287.6619.peg.3185 or fig|287.6619.peg.3050 or fig|287.6619.peg.4073 or fig|287.6619.peg.5772

6. rxn04727, EC 1.2.1.-
   H2O + NAD + 1-Naphthaldehyde <=> NADH + 2 H+ + 1-Naphthoic acid  (cytosol_0)
   Genes: fig|287.6619.peg.1875

7. rxn04744, EC 1.2.1.-
   H2O + NAD + 4-Hydroxymethylsalicylaldehyde <=> NADH + 2 H+ + 4-Hydroxymethylsalicylate  (cytosol_0)
   Genes: fig|287.6619.peg.1875

Genes: fig|287.6619.peg.1875, fig|287.6619.peg.3185, fig|287.6619.peg.2856, fig|287.6619.peg.5523, fig|287.6619.peg.5772, fig|287.6619.peg.4073, fig|287.6619.peg.3050

Subsystem: Naphthalene degradation